Ubiquinone and other terpenoid-quinone biosynthesis in an unnamed organism
Subsystem of iIS312 (BioModels MODEL2408050002), a genome-scale metabolic model of an unnamed organism. It holds 1 reaction and 2 genes.
The model assigns no subsystems; reactions are grouped by the KEGG pathway of their KEGG reaction, so a group may be only a fragment of its pathway.

- 3-(4-Hydroxyphenyl)pyruvate + L-Glutamate <=> 2-Oxoglutarate + L-Tyrosine in the mitochondria. Tyrosine transaminase  irreversible  mitochondrial (EC 2.6.1.57, 2.6.1.5, 2.6.1.9, 2.6.1.1), encoded by TCDM_00869 or TCDM_03633. Rhea 15094, 15096; KEGG R00734; MetaNetX MNXR105000.

Genes: TCDM_00869, TCDM_03633